Glycosphingolipid biosynthesis-ganglio series in Homo sapiens
Subsystem of blankName (saracardoso/Metabolic_Models), a genome-scale metabolic model of Homo sapiens. It holds 32 reactions and 24 genes.

reaction | equation | compartment | EC | gene rule | PMID
MAR00815 | LacCer pool + UDP-N-acetyl-D-galactosamine → GA2 + H+ + UDP | cytosol | 2.4.1.92 | B4GALNT1 | -
MAR00816 | GA2 + UDP-galactose → GA1 + H+ + UDP | cytosol | 2.4.1.62 | B3GALT4 | -
MAR00817 | CMP-N-acetylneuraminate + GA1 → CMP + GM1b + H+ | cytosol | 2.4.99.4 | ST3GAL1 or ST3GAL4 or ST3GAL2 | -
MAR00822 | CMP-N-acetylneuraminate + GM1b → CMP + GD1c + H+ | cytosol | 2.4.99.- | ST8SIA5 | - Closed in the default model.
MAR00823 | CMP-N-acetylneuraminate + GM1b → CMP + GD1a + H+ | cytosol | 2.4.99.-, 2.4.99.7 | ST6GALNAC5 or ST6GALNAC4 or ST6GALNAC6 or ST6GALNAC3 | -
MAR00838 | GD1a + H2O → GM1 + N-acetylneuraminate | cytosol | 3.2.1.18 | NEU2 or NEU3 or NEU4 or NEU1 | -
MAR00830 | GM1 + H2O → galactose + GM2 | cytosol | 3.2.1.23 | LCT and GLB1L and GLB1 and TMPPE | -
MAR00828 | GM2 + H2O → GM3 + N-acetylgalactosamine | cytosol | 3.2.1.52 | HEXB or HEXD or HEXA | -
MAR00825 | GM3 + H2O → LacCer pool + N-acetylneuraminate | cytosol | 3.2.1.18 | NEU2 or NEU3 or NEU4 or NEU1 | - Closed in the default model.
MAR00824 | CMP-N-acetylneuraminate + LacCer pool → CMP + GM3 + H+ | cytosol | 2.4.99.9 | ST3GAL5 | -
MAR00827 | GM3 + UDP-N-acetyl-D-galactosamine → GM2 + H+ + UDP | cytosol | 2.4.1.92 | B4GALNT1 | -
MAR00829 | GM2 + UDP-galactose → GM1 + H+ + UDP | cytosol | 2.4.1.62 | B3GALT4 | -
MAR00837 | CMP-N-acetylneuraminate + GM1 → CMP + GD1a + H+ | cytosol | 2.4.99.4 | ST3GAL1 or ST3GAL4 or ST3GAL2 | -
MAR00839 | CMP-N-acetylneuraminate + GD1a → CMP + GT1a + H+ | cytosol | 2.4.99.- | ST8SIA5 | - Closed in the default model.
MAR00854 | CMP-N-acetylneuraminate + GT1a → CMP + GQ1b + H+ | cytosol | 2.4.99.8 | ST8SIA1 | -
MAR00847 | GQ1b + H2O → GT1b + N-acetylneuraminate | cytosol | 3.2.1.18 | NEU2 or NEU3 or NEU4 or NEU1 | - Closed in the default model.
MAR00845 | GT1b + H2O → GD1b + N-acetylneuraminate | cytosol | 3.2.1.18 | NEU2 or NEU3 or NEU4 or NEU1 | -
MAR00844 | CMP-N-acetylneuraminate + GD1b → CMP + GT1b + H+ | cytosol | 2.4.99.4 | ST3GAL1 or ST3GAL4 or ST3GAL2 | -
MAR00846 | CMP-N-acetylneuraminate + GT1b → CMP + GQ1b + H+ | cytosol | 2.4.99.- | ST8SIA5 | - Closed in the default model.
MAR00848 | CMP-N-acetylneuraminate + GT1b → CMP + GQ1balpha + H+ | cytosol | 2.4.99.- | ST6GALNAC6 | -
MAR00853 | CMP-N-acetylneuraminate + GD1a → CMP + GT1b + H+ | cytosol | 2.4.99.8 | ST8SIA1 | -
MAR00852 | CMP-N-acetylneuraminate + GM1 → CMP + GD1b + H+ | cytosol | 2.4.99.8 | ST8SIA1 | -
MAR00850 | GM2 + H2O → GA2 + N-acetylneuraminate | cytosol | 3.2.1.18 | NEU2 or NEU3 or NEU4 or NEU1 | - Closed in the default model.
MAR00821 | GA2 + H2O → LacCer pool + N-acetylgalactosamine | cytosol | 3.2.1.52 | HEXB or HEXD or HEXA | -
MAR00849 | CMP-N-acetylneuraminate + GA2 → CMP + GM2 + H+ | cytosol | 2.4.99.9 | ST6GALNAC2 or ST3GAL5 | - Closed in the default model.
MAR00851 | CMP-N-acetylneuraminate + GM2 → CMP + GD2 + H+ | cytosol | 2.4.99.8 | ST8SIA1 | -
MAR00843 | GD2 + UDP-galactose → GD1b + H+ + UDP | cytosol | 2.4.1.62 | B3GALT4 | -
MAR00841 | CMP-N-acetylneuraminate + GM3 → CMP + GD3 + H+ | cytosol | 2.4.99.8 | ST8SIA1 | -
MAR00842 | GD3 + UDP-N-acetyl-D-galactosamine → GD2 + H+ + UDP | cytosol | 2.4.1.92 | B4GALNT1 | - Closed in the default model.
MAR00855 | CMP-N-acetylneuraminate + GD3 → CMP + GT3 + H+ | cytosol | 2.4.99.8, 2.4.99.- | ST8SIA5 or ST8SIA1 | -
MAR00819 | GA1 + H2O → GA2 + galactose | cytosol | 3.2.1.23 | LCT and GLB1L and GLB1 and TMPPE | - Closed in the default model.
MAR00820 | CMP-N-acetylneuraminate + GA1 → CMP + GM1 + H+ | cytosol | 2.4.99.9 | ST3GAL5 | -

Genes: B4GALNT1, B3GALT4, ST3GAL1, ST3GAL4, ST3GAL2, LCT, GLB1L, GLB1, TMPPE, ST3GAL5, HEXB, HEXD, HEXA, ST8SIA5, ST6GALNAC5, ST6GALNAC4, ST6GALNAC6, ST6GALNAC3, NEU2, NEU3, NEU4, NEU1, ST8SIA1, ST6GALNAC2